One subsystem of ReBMPyr (HelgeMonsson/MasterThesis), a genome-scale metabolic model of Escherichia coli str. K-12 substr. MG1655: 43 reactions and 17 genes.
The model file names no subsystems; reactions are grouped by the subsystem or pathway that their identifiers have in BiGG, VMH, KEGG or MetaCyc, so a group may be only a fragment of its pathway.

reaction | equation | compartment | EC | gene rule | PMID
Acetyl-CoA acyltransferase (hexadecanoyl-CoA), (r) | 3-Oxooctadecanoyl-CoA + Coenzyme A <=> Acetyl-CoA + Palmitoyl-CoA (n-C16:0CoA) | cytosol | - | fadI or fadA | -
Acetyl-CoA C-acetyltransferase | 2 Acetyl-CoA <=> Acetoacetyl-CoA + Coenzyme A | cytosol | 2.3.1.9 | atoB or fadI or fadA | -
3-hydroxyacyl-CoA dehydrogenase (acetoacetyl-CoA) | Acetoacetyl-CoA + H+ + Nicotinamide adenine dinucleotide - reduced <=> (S)-3-Hydroxybutanoyl-CoA + Nicotinamide adenine dinucleotide | cytosol | 1.1.1.35 | fadB or fadJ | -
3-hydroxyacyl-CoA dehydratase (3-hydroxybutanoyl-CoA) | (S)-3-Hydroxybutanoyl-CoA <=> Crotonoyl-CoA + H2O | cytosol | 4.2.1.150, 4.2.1.17, 4.2.1.55 | fadJ or fadB | -
Acyl-CoA dehydrogenase (butanoyl-CoA) | Crotonoyl-CoA + Flavin adenine dinucleotide reduced => Butanoyl-CoA + Flavin adenine dinucleotide oxidized | cytosol | - | ydiO | -
Acetyl-CoA C-acyltransferase (butanoyl-CoA) (r) | Acetyl-CoA + Butanoyl-CoA <=> 3-Oxohexanoyl-CoA + Coenzyme A | cytosol | 2.3.1.16, 2.3.1.9 | fadI or fadA | -
3-hydroxyacyl-CoA dehydrogenase (3-oxohexanoyl-CoA) | 3-Oxohexanoyl-CoA + H+ + Nicotinamide adenine dinucleotide - reduced <=> (S)-3-Hydroxyhexanoyl-CoA + Nicotinamide adenine dinucleotide | cytosol | 1.1.1.211, 1.1.1.35 | fadB or fadJ | -
3-hydroxyacyl-CoA dehydratase (3-hydroxyhexanoyl-CoA) | (S)-3-Hydroxyhexanoyl-CoA <=> H2O + Trans-Hex-2-enoyl-CoA | cytosol | 4.2.1.17, 4.2.1.74 | fadJ or fadB | -
Acyl-CoA dehydrogenase (hexanoyl-CoA) | Flavin adenine dinucleotide oxidized + Hexanoyl-CoA (n-C6:0CoA) <=> Flavin adenine dinucleotide reduced + Trans-Hex-2-enoyl-CoA | cytosol | 1.3.99.3 | fadE | -
Acyl-CoA dehydrogenase (butanoyl-CoA) | Butanoyl-CoA + Flavin adenine dinucleotide oxidized => Crotonoyl-CoA + Flavin adenine dinucleotide reduced | cytosol | 1.3.3.6, 1.3.8.1, 1.3.8.7 | fadE | -
Acetyl-CoA C-acyltransferase (hexanoyl-CoA) (r) | Acetyl-CoA + Hexanoyl-CoA (n-C6:0CoA) <=> 3-Oxooctanoyl-CoA + Coenzyme A | cytosol | 2.3.1.9 | fadI or fadA | -
3-hydroxyacyl-CoA dehydrogenase (3-oxooctanoyl-CoA) | 3-Oxooctanoyl-CoA + H+ + Nicotinamide adenine dinucleotide - reduced <=> (S)-3-Hydroxyoctanoyl-CoA + Nicotinamide adenine dinucleotide | cytosol | 1.1.1.211, 1.1.1.35 | fadB or fadJ | -
3-hydroxyacyl-CoA dehydratase (3-hydroxyoctanoyl-CoA) | (S)-3-Hydroxyoctanoyl-CoA <=> H2O + Trans-Oct-2-enoyl-CoA | cytosol | 4.2.1.17, 4.2.1.74 | fadJ or fadB | -
Acyl-CoA dehydrogenase (octanoyl-CoA) | Flavin adenine dinucleotide oxidized + Octanoyl-CoA (n-C8:0CoA) <=> Flavin adenine dinucleotide reduced + Trans-Oct-2-enoyl-CoA | cytosol | 1.3.3.6, 1.3.8.7, 1.3.8.8 | fadE | -
Acetyl-CoA C-acyltransferase (octanoyl-CoA) (r) | Acetyl-CoA + Octanoyl-CoA (n-C8:0CoA) <=> 3-Oxodecanoyl-CoA + Coenzyme A | cytosol | 2.3.1.16, 2.3.1.9 | fadI or fadA | -
3-hydroxyacyl-CoA dehydrogenase (3-oxodecanoyl-CoA) | 3-Oxodecanoyl-CoA + H+ + Nicotinamide adenine dinucleotide - reduced <=> (S)-3-Hydroxydecanoyl-CoA + Nicotinamide adenine dinucleotide | cytosol | 1.1.1.211, 1.1.1.35 | fadB or fadJ | -
3-hydroxyacyl-CoA dehydratase (3-hydroxydecanoyl-CoA) | (S)-3-Hydroxydecanoyl-CoA <=> Trans-Dec-2-enoyl-CoA + H2O | cytosol | 4.2.1.17, 4.2.1.74 | fadJ or fadB | -
Acyl-CoA dehydrogenase (decanoyl-CoA) | Decanoyl-CoA (n-C10:0CoA) + Flavin adenine dinucleotide oxidized <=> Trans-Dec-2-enoyl-CoA + Flavin adenine dinucleotide reduced | cytosol | 1.3.99.3 | fadE | -
Acetyl-CoA C-acyltransferase (decanoyl-CoA) (r) | Acetyl-CoA + Decanoyl-CoA (n-C10:0CoA) <=> 3-Oxododecanoyl-CoA + Coenzyme A | cytosol | 2.3.1.9 | fadA or fadI | -
3-hydroxyacyl-CoA dehydrogenase (3-oxododecanoyl-CoA) | 3-Oxododecanoyl-CoA + H+ + Nicotinamide adenine dinucleotide - reduced <=> (S)-3-Hydroxydodecanoyl-CoA + Nicotinamide adenine dinucleotide | cytosol | 1.1.1.211, 1.1.1.35 | fadB or fadJ | -
3-hydroxyacyl-CoA dehydratase (3-hydroxydodecanoyl-CoA) | (S)-3-Hydroxydodecanoyl-CoA <=> Trans-Dodec-2-enoyl-CoA + H2O | cytosol | 4.2.1.17, 4.2.1.74 | fadJ or fadB | -
Acyl-CoA dehydrogenase (dodecanoyl-CoA) | Dodecanoyl-CoA (n-C12:0CoA) + Flavin adenine dinucleotide oxidized <=> Trans-Dodec-2-enoyl-CoA + Flavin adenine dinucleotide reduced | cytosol | 1.3.3.6, 1.3.8.7, 1.3.8.8 | fadE | -
Acetyl-CoA C-acyltransferase (dodecanoyl-CoA) (r) | Acetyl-CoA + Dodecanoyl-CoA (n-C12:0CoA) <=> 3-Oxotetradecanoyl-CoA + Coenzyme A | cytosol | 2.3.1.16, 2.3.1.9 | fadI or fadA | -
3-hydroxyacyl-CoA dehydrogenase (3-oxotetradecanoyl-CoA) | 3-Oxotetradecanoyl-CoA + H+ + Nicotinamide adenine dinucleotide - reduced <=> (S)-3-Hydroxytetradecanoyl-CoA + Nicotinamide adenine dinucleotide | cytosol | 1.1.1.211, 1.1.1.35 | fadB or fadJ | -
3-hydroxyacyl-CoA dehydratase (3-hydroxytetradecanoyl-CoA) | (S)-3-Hydroxytetradecanoyl-CoA <=> H2O + Trans-Tetradec-2-enoyl-CoA | cytosol | 4.2.1.17, 4.2.1.74 | fadJ or fadB | -
Acyl-CoA dehydrogenase (tetradecanoyl-CoA) | Flavin adenine dinucleotide oxidized + Tetradecanoyl-CoA (n-C14:0CoA) <=> Flavin adenine dinucleotide reduced + Trans-Tetradec-2-enoyl-CoA | cytosol | 1.3.3.6, 1.3.8.7, 1.3.8.8 | fadE | -
3-cis-2-trans-enoyl-CoA isomerase | Tetradecenoyl-CoA (n-C14:1CoA) <=> Trans-Tetradec-2-enoyl-CoA | cytosol | 5.3.3.8 | fadB | -
Acetyl-CoA C-acyltransferase (tetradecanoyl-CoA) (r) | Acetyl-CoA + Tetradecanoyl-CoA (n-C14:0CoA) <=> 3-Oxohexadecanoyl-CoA + Coenzyme A | cytosol | 2.3.1.155, 2.3.1.16, 2.3.1.9 | fadI or fadA | -
3-hydroxyacyl-CoA dehydrogenase (3-oxohexadecanoyl-CoA) | 3-Oxohexadecanoyl-CoA + H+ + Nicotinamide adenine dinucleotide - reduced <=> (S)-3-Hydroxyhexadecanoyl-CoA + Nicotinamide adenine dinucleotide | cytosol | 1.1.1.211, 1.1.1.35 | fadJ or fadB | -
3-hydroxyacyl-CoA dehydratase (3-hydroxyhexadecanoyl-CoA) | (S)-3-Hydroxyhexadecanoyl-CoA <=> H2O + Trans-Hexadec-2-enoyl-CoA | cytosol | 4.2.1.17, 4.2.1.74 | fadJ or fadB | -
Acyl-CoA dehydrogenase (hexadecanoyl-CoA) | Flavin adenine dinucleotide oxidized + Palmitoyl-CoA (n-C16:0CoA) <=> Flavin adenine dinucleotide reduced + Trans-Hexadec-2-enoyl-CoA | cytosol | 1.3.3.6, 1.3.8.7, 1.3.8.8 | fadE | -
3-cis-2-trans-enoyl-CoA isomerase | Hexadecenoyl-CoA (n-C16:1CoA) <=> Trans-Hexadec-2-enoyl-CoA | cytosol | 5.3.3.8 | fadB | -
Acetyl-CoA carboxylase | Acetyl-CoA + ATP + Bicarbonate => ADP + H+ + Malonyl CoA + Phosphate | cytosol | 6.4.1.2 | accD and accB and accC and accA | -
Malonyl-CoA-ACP transacylase | Acyl carrier protein + Malonyl CoA <=> Coenzyme A + Malonyl-[acyl-carrier protein] | cytosol | 2.3.1.-, 2.3.1.0, 2.3.1.39 | acpP and fabD | -
Beta-ketoacyl-ACP synthase | Acetyl-ACP + H+ + Malonyl-[acyl-carrier protein] => Acyl carrier protein + Acetoacetyl-ACP + CO2 | cytosol | 2.3.1.-, 2.3.1.179, 2.3.1.180 | fabB or fabF | -
Acetyl-CoA ACP transacylase | Acyl carrier protein + Acetyl-CoA <=> Acetyl-ACP + Coenzyme A | cytosol | 2.3.1.-, 2.3.1.179, 2.3.1.180 | acpP and fabH | -
Beta-ketoacyl-ACP synthase (2) | Acetyl-CoA + H+ + Malonyl-[acyl-carrier protein] => Acetoacetyl-ACP + CO2 + Coenzyme A | cytosol | 2.3.1.180 | fabH | -
Malonyl-ACP decarboxylase | H+ + Malonyl-[acyl-carrier protein] => Acetyl-ACP + CO2 | cytosol | 2.3.1, 4.1.1.87 | fabB | -
Acetyl-CoA:oxalate CoA-transferase | Acetyl-CoA + Oxalate <=> Acetate + Oxalyl-CoA | cytosol | - | yfdE | -
Acyl-CoA dehydrogenase (octadecanoyl-CoA) | Flavin adenine dinucleotide oxidized + Stearoyl-CoA (n-C18:0CoA) <=> Flavin adenine dinucleotide reduced + Trans-Octadec-2-enoyl-CoA | cytosol | - | fadE | -
3-cis-2-trans-enoyl-CoA isomerase | Octadecenoyl-CoA (n-C18:1CoA) <=> Trans-Octadec-2-enoyl-CoA | cytosol | 5.3.3.8 | fadB | -
3-hydroxyacyl-CoA dehydratase (3-hydroxyoctadecanoyl-CoA) | (S)-3-Hydroxyoctadecanoyl-CoA <=> H2O + Trans-Octadec-2-enoyl-CoA | cytosol | 4.2.1.134, 4.2.1.17 | fadJ or fadB | -
3-hydroxyacyl-CoA dehydrogenase (3-oxooctadecanoyl-CoA), peroxisomal | 3-Oxooctadecanoyl-CoA + H+ + Nicotinamide adenine dinucleotide - reduced <=> (S)-3-Hydroxyoctadecanoyl-CoA + Nicotinamide adenine dinucleotide | cytosol | 1.1.1.35 | fadB or fadJ | -

Subsystem: Membrane Lipid Metabolism